fatty acid biosynthesis initiation (type I) in Bifidobacterium animalis
Subsystem of YL2 (AGStecher/OMM12-Resource), a genome-scale metabolic model of Bifidobacterium animalis. It holds 35 reactions and 2 genes.

1. Acetyl-CoA:carbon-dioxide ligase (ADP-forming) (rxn00533_c0), EC 6.4.1.2
   ATP + Acetyl-CoA + H2CO3 -> H+ + ADP + Phosphate + Malonyl-CoA  (cytosol)
   Genes: QQQ90615_1

2. Malonyl-CoA:[acyl-carrier-protein] S-malonyltransferase (rxn05465_c0), EC 2.3.1.86
   Malonyl-CoA + ACP -> CoA + Malonyl-acyl-carrierprotein-  (cytosol)
   Genes: QQQ90614_1

3. Octanoyl-[acyl-carrier protein]:malonyl-[acyl-carrier-protein] C-acyltransferase (decarboxylating) (rxn05343_c0), EC 2.3.1.86
   H+ + Octanoyl-ACP + Malonyl-acyl-carrierprotein- -> CO2 + 3-oxodecanoyl-acp + ACP  (cytosol)
   Genes: QQQ90614_1

4. (3R)-3-Hydroxydecanoyl-[acyl-carrier-protein]:NADP+ oxidoreductase (rxn05338_c0), EC 2.3.1.86
   H+ + NADPH + 3-oxodecanoyl-acp -> NADP + (R)-3-Hydroxydecanoyl-[acyl-carrier protein]  (cytosol)
   Genes: QQQ90614_1

5. (3R)-3-Hydroxybutanoyl-[acyl-carrier-protein] hydro-lyase (rxn05333_c0), EC 2.3.1.86
   (R)-3-Hydroxydecanoyl-[acyl-carrier protein] <-> H2O + (2E)-Decenoyl-[acp]  (cytosol)
   Genes: QQQ90614_1

6. Decanoyl-[acyl-carrier protein]:malonyl-CoA C-acyltransferase(decarboxylating, oxoacyl- and enoyl-reducing) (rxn05327_c0), EC 2.3.1.86
   H+ + NADH + (2E)-Decenoyl-[acp] -> NAD + Decanoyl-ACP  (cytosol)
   Genes: QQQ90614_1

7. Decanoyl-[acyl-carrier protein]:malonyl-[acyl-carrier-protein] C-acyltransferase (decarboxylating) (rxn05348_c0), EC 2.3.1.86
   H+ + Decanoyl-ACP + Malonyl-acyl-carrierprotein- -> CO2 + 3-oxododecanoyl-acp + ACP  (cytosol)
   Genes: QQQ90614_1

8. (3R)-3-Hydroxydodecanoyl-[acyl-carrier-protein]:NADP+ oxidoreductase (rxn05340_c0), EC 2.3.1.86
   NADP + D-3-Hydroxydodecanoyl-[acp] <-> H+ + NADPH + 3-oxododecanoyl-acp  (cytosol)
   Genes: QQQ90614_1

9. acetyl-CoA:[acyl-carrier-protein] S-acetyltransferase (rxn05349_c0), EC 2.3.1.86
   Acetyl-CoA + ACP <-> CoA + Acetyl-ACP  (cytosol)
   Genes: QQQ90614_1

10. Acyl-[acyl-carrier-protein]:malonyl-[acyl-carrier-protein] C-acyltransferase (decarboxylating) (rxn05347_c0), EC 2.3.1.86
   H+ + Malonyl-acyl-carrierprotein- + Acetyl-ACP -> CO2 + Acetoacetyl-ACP + ACP  (cytosol)
   Genes: QQQ90614_1

11. (3R)-3-Hydroxybutanoyl-[acyl-carrier protein]:NADP+ oxidoreductase (rxn05339_c0), EC 2.3.1.86
   NADP + (R)-3-Hydroxybutanoyl-[acyl-carrier protein] <-> H+ + NADPH + Acetoacetyl-ACP  (cytosol)
   Genes: QQQ90614_1

12. Decanoyl-[acyl-carrier protein]:malonyl-CoA C-acyltransferase(decarboxylating, oxoacyl- and enoyl-reducing and thioester-hydrolysing) (rxn05356_c0), EC 2.3.1.86, 2.3.1.85
   H+ + NADPH + (2E)-Decenoyl-[acp] -> NADP + Decanoyl-ACP  (cytosol)
   Genes: QQQ90614_1

13. Tetradecanoyl-[acyl-carrier protein]:malonyl-[acyl-carrier-protein] C-acyltransferase (decarboxylating) (rxn05344_c0), EC 2.3.1.86
   H+ + Myristoyl-ACP + Malonyl-acyl-carrierprotein- -> CO2 + 3-oxohexadecanoyl-acp + ACP  (cytosol)
   Genes: QQQ90614_1

14. (3R)-3-Hydroxypalmitoyl-[acyl-carrier-protein]:NADP+ oxidoreductase (rxn05336_c0), EC 2.3.1.86
   NADP + R-3-hydroxypalmitoyl-acyl-carrierprotein- <-> H+ + NADPH + 3-oxohexadecanoyl-acp  (cytosol)
   Genes: QQQ90614_1

15. dodecanoyl-[acyl-carrier-protein]:malonyl-[acyl-carrier-protein] C-acyltransferase (decarboxylating) (rxn05345_c0), EC 2.3.1.86
   H+ + Dodecanoyl-ACP + Malonyl-acyl-carrierprotein- -> CO2 + 3-oxotetradecanoyl-acp + ACP  (cytosol)
   Genes: QQQ90614_1

16. (3R)-3-Hydroxytetradecanoyl-[acyl-carrier-protein]:NADP+ oxidoreductase (rxn05342_c0), EC 2.3.1.86
   NADP + HMA <-> H+ + NADPH + 3-oxotetradecanoyl-acp  (cytosol)
   Genes: QQQ90614_1

17. butyryl-[acyl-carrier protein]:malonyl-[acyl-carrier-protein] C-acyltransferase (decarboxylating) (rxn05346_c0), EC 2.3.1.86
   H+ + Butyryl-ACP + Malonyl-acyl-carrierprotein- -> CO2 + 3-Oxohexanoyl-[acp] + ACP  (cytosol)
   Genes: QQQ90614_1

18. (3R)-3-Hydroxyhexanoyl-[acyl-carrier-protein]:NADP+ oxidoreductase (rxn05337_c0), EC 2.3.1.86
   NADP + D-3-Hydroxyhexanoyl-[acp] <-> H+ + NADPH + 3-Oxohexanoyl-[acp]  (cytosol)
   Genes: QQQ90614_1

19. hexanoyl-[acyl-carrier protein]:malonyl-[acyl-carrier-protein] C-acyltransferase (decarboxylating) (rxn05350_c0), EC 2.3.1.86
   H+ + Hexanoyl-ACP + Malonyl-acyl-carrierprotein- -> CO2 + 3-oxooctanoyl-acp + ACP  (cytosol)
   Genes: QQQ90614_1

20. (3R)-3-Hydroxyoctanoyl-[acyl-carrier-protein]:NADP+ oxidoreductase (rxn05341_c0), EC 2.3.1.86
   NADP + (R)-3-Hydroxyoctanoyl-[acyl-carrier protein] <-> H+ + NADPH + 3-oxooctanoyl-acp  (cytosol)
   Genes: QQQ90614_1

21. Butyryl-[acyl-carrier protein]:malonyl-CoA C-acyltransferase(decarboxylating, oxoacyl- and enoyl-reducing) (rxn05322_c0), EC 2.3.1.86
   H+ + NADH + But-2-enoyl-[acyl-carrier protein] -> NAD + Butyryl-ACP  (cytosol)
   Genes: QQQ90614_1

22. Dodecanoyl-[acyl-carrier protein]:malonyl-CoA C-acyltransferase(decarboxylating, oxoacyl- and enoyl-reducing) (rxn05324_c0), EC 2.3.1.86
   H+ + NADH + (2E)-Dodecenoyl-[acp] -> NAD + Dodecanoyl-ACP  (cytosol)
   Genes: QQQ90614_1

23. (3R)-3-Hydroxybutanoyl-[acyl-carrier-protein] hydro-lyase (rxn05330_c0), EC 2.3.1.86
   D-3-Hydroxyhexanoyl-[acp] <-> H2O + (2E)-Hexenoyl-[acp]  (cytosol)
   Genes: QQQ90614_1

24. Hexanoyl-[acyl-carrier protein]:malonyl-CoA C-acyltransferase(decarboxylating, oxoacyl- and enoyl-reducing) (rxn05326_c0), EC 2.3.1.86
   H+ + NADH + (2E)-Hexenoyl-[acp] -> NAD + Hexanoyl-ACP  (cytosol)
   Genes: QQQ90614_1

25. Hexanoyl-[acyl-carrier protein]:oxoacyl- and enoyl-reducing and thioester-hydrolysing) (rxn05357_c0), EC 2.3.1.86, 2.3.1.85
   H+ + NADPH + (2E)-Hexenoyl-[acp] -> NADP + Hexanoyl-ACP  (cytosol)
   Genes: QQQ90614_1

26. (3R)-3-Hydroxypalmitoyl-[acyl-carrier-protein] hydro-lyase (rxn05332_c0), EC 2.3.1.86
   R-3-hydroxypalmitoyl-acyl-carrierprotein- <-> H2O + (2E)-Hexadecenoyl-[acp]  (cytosol)
   Genes: QQQ90614_1

27. Hexadecanoyl-[acyl-carrier protein]:malonyl-CoA C-acyltransferase(decarboxylating, oxoacyl- and enoyl-reducing) (rxn05328_c0), EC 2.3.1.86
   H+ + NADH + (2E)-Hexadecenoyl-[acp] -> NAD + hexadecanoyl-acp  (cytosol)
   Genes: QQQ90614_1

28. Hexadecanoyl-[acyl-carrier protein:malonyl-CoA C-acyltransferase(decarboxylating, oxoacyl- and enoyl-reducing and thioester-hydrolysing) (rxn05354_c0), EC 2.3.1.86, 2.3.1.85
   H+ + NADPH + (2E)-Hexadecenoyl-[acp] -> NADP + hexadecanoyl-acp  (cytosol)
   Genes: QQQ90614_1

29. (3R)-3-Hydroxybutanoyl-[acyl-carrier-protein] hydro-lyase (rxn05334_c0), EC 2.3.1.86
   (R)-3-Hydroxyoctanoyl-[acyl-carrier protein] -> H2O + (2E)-Octenoyl-[acp]  (cytosol)
   Genes: QQQ90614_1

30. Octanoyl-[acyl-carrier protein]:malonyl-CoA C-acyltransferase(decarboxylating, oxoacyl- and enoyl-reducing) (rxn05325_c0), EC 2.3.1.86
   H+ + NADH + (2E)-Octenoyl-[acp] -> NAD + Octanoyl-ACP  (cytosol)
   Genes: QQQ90614_1

31. Octanoyl-[acyl-carrier protein]:malonyl-CoA C-acyltransferase(decarboxylating, oxoacyl- and enoyl-reducing and thioester-hydrolysing) (rxn05352_c0), EC 2.3.1.86, 2.3.1.85
   H+ + NADPH + (2E)-Octenoyl-[acp] -> NADP + Octanoyl-ACP  (cytosol)
   Genes: QQQ90614_1

32. (3R)-3-Hydroxypalmitoyl-[acyl-carrier-protein] hydro-lyase (rxn05335_c0), EC 2.3.1.86
   HMA <-> H2O + (2E)-Tetradecenoyl-[acp]  (cytosol)
   Genes: QQQ90614_1

33. Tetradecanoyl-[acyl-carrier protein]:malonyl-CoA C-acyltransferase(decarboxylating, oxoacyl- and enoyl-reducing) (rxn05323_c0), EC 2.3.1.86
   H+ + NADH + (2E)-Tetradecenoyl-[acp] -> NAD + Myristoyl-ACP  (cytosol)
   Genes: QQQ90614_1

34. Tetradecanoyl-[acyl-carrier protein]:malonyl-CoA C-acyltransferase(decarboxylating, oxoacyl- and enoyl-reducing and thioester-hydrolysing) (rxn05351_c0), EC 2.3.1.86, 2.3.1.85
   H+ + NADPH + (2E)-Tetradecenoyl-[acp] -> NADP + Myristoyl-ACP  (cytosol)
   Genes: QQQ90614_1

35. Dodecanoyl-[acyl-carrier protein]: malonyl-CoA C-acyltransferase(decarboxylating, oxoacyl- and enoyl-reducing and thioester-hydrolysing) (rxn05355_c0), EC 2.3.1.86, 2.3.1.85
   H+ + NADPH + (2E)-Dodecenoyl-[acp] -> NADP + Dodecanoyl-ACP  (cytosol)
   Genes: QQQ90614_1

Genes: QQQ90615_1, QQQ90614_1